One subsystem of 644_or_mb1_mdr_rdr_dp_mb2_lib_bz_fix (JorgeAEP/JorgeEspejel_MasterThesis), a genome-scale metabolic model of an organism or community that the file does not name: 6 reactions and 4 genes.
The model file names no subsystems; reactions are grouped by the subsystem or pathway that their identifiers have in BiGG, VMH, KEGG or MetaCyc, so a group may be only a fragment of its pathway.

- Nicotinate + 0.5 O2 => 6-Hydroxynicotinate in the cytosol. Nicotinic acid 6 Hydroxylase, encoded by JMCDPC_00607 and JMCDPC_00608.
- 6-Hydroxynicotinate + 2 H+ + NADH + O2 => CO2 + 2,5-Dihydroxypyridine + H2O + NAD+ in the cytosol. 6 hydroxynicotinic acid monooxygenase (EC 1.14.13.114), encoded by JMCDPC_01601.
- 2,5-Dihydroxypyridine + O2 => H+ + N-Formyl maleamic acid in the cytosol. 2 5 dihydroxypyridine dioxygenase (EC 1.13.11.9), no gene assigned.
- H2O + N-Formyl maleamic acid => Formate + H+ + Maleamate in the cytosol. N Formyl maleate deformylase (EC 3.5.1.106), no gene assigned.
- H2O + Maleamate => Maleate + Ammonium in the cytosol. Pyrazinamidase (EC 3.5.1.107), encoded by JMCDPC_00884.
- Maleate <=> Fumarate in the cytosol. Maleate cis trans isomerase (EC 5.2.1.1), no gene assigned.

Genes: JMCDPC_01601, JMCDPC_00607, JMCDPC_00608, JMCDPC_00884

Subsystem: Aromatic Compounds Degradation, Nicotinic acid pathway